Nitrosomonas_europaea_ATCC_19718_SEED_model (chaplenf/microBiome-v3.4): Nitrogen metabolism
Organism: Nitrosomonas europaea ATCC 19718
6 reactions and 11 genes.
The model file names no subsystems; reactions are grouped by the subsystem or pathway that their identifiers have in BiGG, VMH, KEGG or MetaCyc, so a group may be only a fragment of its pathway.

reaction | equation | compartment | EC | gene rule | PMID
carbamate hydro-lyase | 2 H+ + Carbamate ⇌ CO2 + NH3 | cytosol | 4.2.1.104 | - | -
Carbonic acid hydro-lyase | H+ + H2CO3 ⇌ H2O + CO2 | cytosol | 4.2.1.1 | peg.1847 and peg.589 | -
Nitrous-oxide(Ferrocytochrome-c) oxidoreductase (NO-forming) | 2 dinitrogen + 2 H+ + 2 NO → 2 dinitrogen + H2O + Nitrous oxide | periplasm | 1.7.99.7 | peg.1917 and peg.1918 | -
N2O Reductase | Nitrous oxide [periplasm] + 2 H+ [periplasm] + 2 Cytochrome c2+ [cytosol] → H2O [periplasm] + N2 [periplasm] + 2 Cytochrome c3+ [cytosol] | several | 1.7.2.4 | - | - Closed in the default model.
hao hydrazine conversion | Hydrazine [periplasm] + 4 Cytochrome c3+ [cytosol] → N2 [periplasm] + 4 Cytochrome c2+ [cytosol] + 4 H+ [periplasm] | several | 1.7.99.8 | - | - Closed in the default model.
ammonia,ubiquinol:oxygen oxidoreductase | Ubiquinol-8 [cytosol] + O2 [periplasm] + NH3 [periplasm] → Ubiquinone-8 [cytosol] + H2O [periplasm] + Hydroxylamine [periplasm] | several | 1.14.99.39 | peg.915 and peg.916 and peg.917 and peg.1971 and peg.1972 and peg.1973 and peg.1351 | -

Genes: peg.1847, peg.589, peg.1917, peg.1918, peg.915, peg.916, peg.917, peg.1971, peg.1972, peg.1973, peg.1351